1122992.3 (emmamglass/bacterialvaginosis_interactions): Pyruvate metabolism
Organism: Hoylesella timonensis 4401737 = DSM 22865 = JCM 15640
8 reactions and 10 genes.
The model file names no subsystems; reactions are grouped by the subsystem or pathway that their identifiers have in BiGG, VMH, KEGG or MetaCyc, so a group may be only a fragment of its pathway.
The model names genes by KEGG entries, such as pdt:Prede_0531. These are probably homologs, not this organism's own genes.

- NADP + L-Malate <-> NADPH + Pyruvate + CO2 in the cytosol. Malate Dehydrogenase (Oxaloacetate Decarboxylating) (Nadp+) (EC 1.1.1.40), encoded by pdt:Prede_0531.
- Phosphate + ATP + Pyruvate -> AMP + PPi + Phosphoenolpyruvate + 2 H+ in the cytosol. Ppdk (EC 2.7.9.1), encoded by poc:NCTC13071_01498.
- NTP + Pyruvate <-> NDP + Phosphoenolpyruvate + H+ in the cytosol. NTP:pyruvate O2-phosphotransferase (EC 2.7.1.40), encoded by peo:AS203_08800.
- H2O + ATP + Pyruvate -> Phosphate + AMP + Phosphoenolpyruvate + 3 H+ in the cytosol. ATP:pyruvate, water phosphotransferase (EC 2.7.9.2), encoded by tmt:Tmath_0195.
- O2 + Phosphate + Pyruvate + H+ -> Acetylphosphate + CO2 + H2O2 in the cytosol. Pyruvate:oxygen 2-oxidoreductase (phosphorylating) (EC 1.2.3.3), encoded by vbs:EGM51_17555.
- (R)-S-Lactoylglutathione + H2O <-> D-Lactate + GSH + H+ in the cytosol. Glyoxalase Ii (EC 3.1.2.6), encoded by bcir:C2I06_09690 or sht:KO02_11535 or peo:AS203_06735.
- ATP + Acetate -> Acetyl adenylate + PPi in the cytosol. ATP:acetate adenylyltransferase (EC 6.2.1.1), encoded by rch:RUM_09930 or pdt:Prede_0152.
- CoA + Acetyl adenylate <-> AMP + Acetyl-CoA + H+ in the cytosol. Acetyl Adenylate:Coa Acetyltransferase (EC 6.2.1.1), encoded by rch:RUM_09930 or pdt:Prede_0152.